Lactobacillus crispatus strain PSS7772C (Tjmoutinho/Lactobacillus): Fructose and mannose metabolism
Organism: Lactobacillus crispatus
6 reactions and 10 genes.
The model file names no subsystems; reactions are grouped by the subsystem or pathway that their identifiers have in BiGG, VMH, KEGG or MetaCyc, so a group may be only a fragment of its pathway.

reaction | equation | compartment | EC | gene rule | PMID
rxn02262_c: ATP:6-deoxy-L-galactose 1-phosphotransferase | ATP + L-Fucose ⇌ ADP + H+ + L-Fucose 1-phosphate | cytosol | 2.7.1.52 | 47770__SBML_DOT$SBML_DOT__peg_._235 | -
rxn00627_c: ATP:D-fructose 1-phosphotransferase | ATP + D-Fructose ⇌ ADP + H+ + D-fructose-1-phosphate | cytosol | 2.7.1.3 | 47770__SBML_DOT$SBML_DOT__peg_._1019 or 47770__SBML_DOT$SBML_DOT__peg_._99 | -
rxn01492_c: ATP:D-fructose-1-phosphate 6-phosphotransferase | ATP + D-fructose-1-phosphate ⇌ ADP + H+ + D-fructose-1,6-bisphosphate | cytosol | 2.7.1.56 | 47770__SBML_DOT$SBML_DOT__peg_._235 or 47770__SBML_DOT$SBML_DOT__peg_._1542 | -
rxn01870_c: D-Fructose 1-phosphate D-glyceraldehyde-3-phosphate-lyase | D-fructose-1-phosphate ⇌ Glycerone-phosphate + D-Glyceraldehyde | cytosol | 4.1.2.13 | 47770__SBML_DOT$SBML_DOT__peg_._1320 | -
rxn01621_c: L-Rhamnulose-1-phosphate lactaldehyde-lyase | L-Rhamnulose 1-phosphate ⇌ Glycerone-phosphate + L-Lactaldehyde | cytosol | 4.1.2.19 | 47770__SBML_DOT$SBML_DOT__peg_._2157 or 47770__SBML_DOT$SBML_DOT__peg_._2158 or 47770__SBML_DOT$SBML_DOT__peg_._2578 or 47770__SBML_DOT$SBML_DOT__peg_._2579 | -
rxn00780_c: ATP:D-glyceraldehyde 3-phosphotransferase | ATP + D-Glyceraldehyde ⇌ ADP + H+ + Glyceraldehyde3-phosphate | cytosol | 2.7.1.28 | 47770__SBML_DOT$SBML_DOT__peg_._2255 | -

Genes: 47770__SBML_DOT$SBML_DOT__peg_._2255, 47770__SBML_DOT$SBML_DOT__peg_._235, 47770__SBML_DOT$SBML_DOT__peg_._1542, 47770__SBML_DOT$SBML_DOT__peg_._1019, 47770__SBML_DOT$SBML_DOT__peg_._99, 47770__SBML_DOT$SBML_DOT__peg_._1320, 47770__SBML_DOT$SBML_DOT__peg_._2157, 47770__SBML_DOT$SBML_DOT__peg_._2158, 47770__SBML_DOT$SBML_DOT__peg_._2578, 47770__SBML_DOT$SBML_DOT__peg_._2579